Vitamin B6 metabolism in Synechocystis sp. PCC 6803
Subsystem of blankName (emilpaulitz/PCM), a genome-scale metabolic model of Synechocystis sp. PCC 6803. It holds 10 reactions and 6 genes.

reaction | equation | compartment | EC | gene rule | PMID
NPRT: Nicotinate-nucleotide phospho-D-ribosyltransferase | Dimethylbenzimidazole + Nicotinate D-ribonucleotide → H+ + Nicotinate + N1-(5-Phospho-alpha-D-ribosyl)-5,6-dimethylbenzimidazole | cytosol | 2.4.2.21 | sll1500 | -
RPDMBZIP: N1-(alpha-D-ribosyl)-5,6-dimethylbenzimidazole phosphatase | H2O + N1-(5-Phospho-alpha-D-ribosyl)-5,6-dimethylbenzimidazole → Orthophosphate + alpha-Ribazole | cytosol | 3.1.3.73 | slr1124 | -
PDX5PSa: pyrodoxine-5-phosphate synthase a | NAD+ + O-Phospho-4-hydroxy-L-threonine → 2-Amino-3-oxo-4-phosphonooxybutyrate + H+ + NADH | cytosol | 1.1.1.262 | sll0660 | -
PDX5PSb: pyrodoxine-5-phosphate synthase b | 2-Amino-3-oxo-4-phosphonooxybutyrate + H+ → 3-Amino-2-oxopropyl phosphate + CO2 | cytosol | 1.1.1.262 | - | -
PDX5PSc: pyrodoxine-5-phosphate synthase c | 3-Amino-2-oxopropyl phosphate + 1-Deoxy-D-xylulose 5-phosphate ⇌ 2 H2O + H+ + Pyridoxine phosphate + Orthophosphate | cytosol | 2.6.99.2 | slr1779 | -
PDX5POi: pyridoxine 5''-phosphate oxidase | Oxygen + Pyridoxine phosphate → Hydrogen peroxide + Pyridoxal phosphate | cytosol | 1.4.3.5 | sll1440 | -
PROVITS: provitamin D3 synthase | Cholesterol + NAD+ ⇌ H+ + NADH + 7-Dehydrocholesterol; Provitamin D3 | cytosol | 1.3.1.21 | slr1307 | -
PYAM5PO: pyridoxamine 5'-phosphate oxidase | H2O + Oxygen + Pyridoxamine 5-phosphate → Hydrogen peroxide + NH4+ + Pyridoxal phosphate | cytosol | 1.4.3.5 | sll1440 | -
PYDXNOi: pyridoxine oxidase | Oxygen + Pyridoxine → Hydrogen peroxide + Pyridoxal | cytosol | 1.4.3.5 | sll1440 | -
PYDXOi: pyridoxal oxidase | 2 Hydrogen peroxide + Pyridoxamine → 2 H2O + NH4+ + 0.5 Oxygen + Pyridoxal | cytosol | 1.4.3.5 | sll1440 | -

Genes: sll1500, sll1440, sll0660, slr1779, slr1307, slr1124